# Pentose phosphate pathway - Weissella tructae W-1
KEGG pathway wtr00030
Organism: Weissella tructae W-1 (Prokaryotes > Bacteria > Bacilli > Weissella)
Derived from the reference map by orthology, which does not show that the pathway is active here.
Only part of this genome's gene assignments is listed here.
Class: Metabolism > Carbohydrate metabolism

## Pentose phosphate pathway, oxidative phase, glucose-6P => ribulose-5P (module M00006, complete in this genome)
1. beta-D-Glucose 6-phosphate => D-Glucono-1,5-lactone 6-phosphate. beta-D-Glucose 6-phosphate + NADP+ <=> D-Glucono-1,5-lactone 6-phosphate + NADPH + H+ (R02736, EC 1.1.1.363, 1.1.1.49). Catalysed by glucose-6-phosphate 1-dehydrogenase: KHQ32_00295. Alternatively: beta-D-Glucose 6-phosphate + NAD+ <=> D-Glucono-1,5-lactone 6-phosphate + NADH + H+ (R10907, EC 1.1.1.363). Catalysed by glucose-6-phosphate 1-dehydrogenase: KHQ32_00295.
2. D-Glucono-1,5-lactone 6-phosphate => 6-Phospho-D-gluconate. D-Glucono-1,5-lactone 6-phosphate + H2O <=> 6-Phospho-D-gluconate (R02035, EC 3.1.1.31). Catalysed by 6-phosphogluconolactonase: KHQ32_02165.
3. 6-Phospho-D-gluconate => D-Ribulose 5-phosphate. 6-Phospho-D-gluconate + NADP+ <=> D-Ribulose 5-phosphate + CO2 + NADPH + H+ (R01528, EC 1.1.1.44). Catalysed by 6-phosphogluconate dehydrogenase: gnd (KHQ32_00110), gndA (KHQ32_00145). Alternatively: 6-Phospho-D-gluconate + NAD+ <=> D-Ribulose 5-phosphate + CO2 + NADH + H+ (R10221, EC 1.1.1.343). Catalysed by 6-phosphogluconate dehydrogenase: gnd, gndA.

## Pentose phosphate pathway (Pentose phosphate cycle) (module M00004, partly present)
1. beta-D-Glucose 6-phosphate => D-Glucono-1,5-lactone 6-phosphate. Reaction R02736 (KHQ32_00295), as in step 1 of module M00006. Alternatively: Reaction R10907 (KHQ32_00295), as in step 1 of module M00006.
2. D-Glucono-1,5-lactone 6-phosphate => 6-Phospho-D-gluconate. Reaction R02035 (KHQ32_02165), as in step 2 of module M00006.
3. 6-Phospho-D-gluconate => D-Ribulose 5-phosphate. Reaction R01528 (gnd, gndA), as in step 3 of module M00006. Alternatively: Reaction R10221 (gnd, gndA), as in step 3 of module M00006.
4. D-Ribulose 5-phosphate <=> D-Xylulose 5-phosphate (R01529, EC 5.1.3.1). Catalysed by ribulose-phosphate 3-epimerase: KHQ32_01855.
5. From the product of step 3: D-Ribulose 5-phosphate <=> D-Ribose 5-phosphate. D-Ribose 5-phosphate <=> D-Ribulose 5-phosphate (R01056, EC 5.3.1.6). Catalysed by ribose 5-phosphate isomerase A: rpiA (KHQ32_06385).
6. D-Ribose 5-phosphate + D-Xylulose 5-phosphate <=> Sedoheptulose 7-phosphate + D-Glyceraldehyde 3-phosphate. Reaction R01641.
7. Sedoheptulose 7-phosphate + D-Glyceraldehyde 3-phosphate <=> D-Erythrose 4-phosphate + D-Fructose 6-phosphate. Reaction R08575.
8. D-Erythrose 4-phosphate + D-Xylulose 5-phosphate <=> D-Fructose 6-phosphate + D-Glyceraldehyde 3-phosphate. Reaction R01067.
9. D-Fructose 6-phosphate <=> alpha-D-Glucose 6-phosphate. alpha-D-Glucose 6-phosphate <=> D-Fructose 6-phosphate (R13199, EC 5.3.1.9). Catalysed by glucose-6-phosphate isomerase: KHQ32_00980.
10. alpha-D-Glucose 6-phosphate <=> beta-D-Glucose 6-phosphate (R02739, EC 5.3.1.9). Catalysed by glucose-6-phosphate isomerase: KHQ32_00980.

## Further reactions
  D-Fructose 1,6-bisphosphate <=> D-Glyceraldehyde 3-phosphate. D-Fructose 1,6-bisphosphate <=> Glycerone phosphate + D-Glyceraldehyde 3-phosphate (R01068, EC 4.1.2.13). Catalysed by fructose-bisphosphate aldolase, class II: fba (KHQ32_02140).
  D-Ribose 5-phosphate <=> 5-Phospho-alpha-D-ribose 1-diphosphate. ATP + D-Ribose 5-phosphate <=> AMP + 5-Phospho-alpha-D-ribose 1-diphosphate (R01049, EC 2.7.6.1). Catalysed by ribose-phosphate pyrophosphokinase: KHQ32_00315, KHQ32_04640.
  D-Xylulose 5-phosphate => D-Glyceraldehyde 3-phosphate. D-Xylulose 5-phosphate + Orthophosphate <=> Acetyl phosphate + D-Glyceraldehyde 3-phosphate + H2O (R01621, EC 4.1.2.9). Catalysed by xylulose-5-phosphate/fructose-6-phosphate phosphoketolase: KHQ32_06505.
  alpha-D-Glucose 6-phosphate <=> beta-D-Fructose 6-phosphate (R02740, EC 5.3.1.9). Catalysed by glucose-6-phosphate isomerase: KHQ32_00980.
  D-Gluconic acid => 6-Phospho-D-gluconate. ATP + D-Gluconic acid <=> ADP + 6-Phospho-D-gluconate (R01737, EC 2.7.1.12). Catalysed by gluconokinase: gntK (KHQ32_04530).
  D-Ribose <=> D-Ribose 5-phosphate. ATP + D-Ribose <=> ADP + D-Ribose 5-phosphate (R01051, EC 2.7.1.15). Catalysed by ribokinase: rbsK (KHQ32_00950), rbsK (KHQ32_06390).
  alpha-D-Ribose 1-phosphate <=> D-Ribose 5-phosphate (R01057, EC 5.4.2.2, 5.4.2.7). Catalysed by phosphoglucomutase: KHQ32_04830; phosphopentomutase: KHQ32_05440.
  2-Deoxy-D-ribose 1-phosphate <=> 2-Deoxy-D-ribose 5-phosphate (R02749, EC 5.4.2.7). Catalysed by phosphopentomutase: KHQ32_05440.
  2-Deoxy-D-ribose 5-phosphate <=> D-Glyceraldehyde 3-phosphate. 2-Deoxy-D-ribose 5-phosphate <=> D-Glyceraldehyde 3-phosphate + Acetaldehyde (R01066, EC 4.1.2.4). Catalysed by deoxyribose-phosphate aldolase: deoC (KHQ32_05445).
  Deoxyribose <=> 2-Deoxy-D-ribose 5-phosphate. 2-Deoxy-D-ribose 5-phosphate + ADP <=> Deoxyribose + ATP (R02750, EC 2.7.1.15). Catalysed by ribokinase: rbsK.

## Modules complete in this genome
  PRPP biosynthesis, ribose-5P => PRPP (M00005)
  Pentose phosphate pathway, oxidative phase, glucose-6P => ribulose-5P (M00006)
